Exchange and demand reactions in Pseudomonas putida KT2440
Subsystem of m9-EX_glc_e7.44-EX_h2o2_e0.5-oxidative_stress_60minContext_Model (extrevaro/e-merlin), a genome-scale metabolic model of Pseudomonas putida KT2440. It holds 21 reactions.

Boundary reactions, extracellular space, both ways: Calcium; Cob(I)alamin; Chloride; CO2; Co2+; Copper; Fe2+; D-Glucose; H2O; H+; Potassium; Magnesium; Manganese; Molybdate; Sodium; Ammonium; Nickel; Phosphate; Sulfate; Zinc.
Boundary reactions, extracellular space, enters the system: O2.